Gemmata_massiliana (AuReMe/HoloInteract): NADH repair
Organism: Gemmata massiliana
4 reactions and 2 genes.

1. RXN-12753
   NADH + H2O → (S)-NADHX  (cytosol)

2. NAD(P)H-hydrate dehydratase (4.2.1.93-RXN)
   ATP + (S)-NADHX → H+ + phosphate + NADH + ADP  (cytosol)
   Genes: SOIL9_RS04000

3. RXN-12754
   NADH + H2O → (R)-NADHX  (cytosol)

4. NAD(P)H-hydrate epimerase (RXN-12752)
   (R)-NADHX → (S)-NADHX  (cytosol)
   Genes: SOIL9_RS11450